Exchange and demand reactions in Borreliella burgdorferi
Subsystem of 139.96 (emmamglass/PATHGENN), a genome-scale metabolic model of Borreliella burgdorferi. It holds 56 reactions.

Boundary reactions, extracellular, both ways: Cl-; methanesulfonate; BIOT; L-Asparagine; K+; L-Phenylalanine; Nicotinamide; Cytidine; PQQH2; Oxaloacetate; L-Alanine; Citrulline; PAN; L-Leucine; L-Threonine; Pyridoxol; Folate; L-Tryptophan; 2-Oxoglutarate; Thiamin; L-Tyrosine; Riboflavin; Na+; Co2+; L-Glutamate; Mn2+; Mg; Ca2+; Trithionate; Deoxyadenosine; Nitrate; Fe2+; D-Fructose; Fumarate; Deoxycytidine; L-Methionine; L-Valine; L-Proline; L-Histidine; Phosphate; Adenosine; L-Cysteine; Nitrite; H+; H2O; GLCN; Menaquinol 8; L-Arginine; L-Aspartate; L-Glutamine; Glycine; L-Isoleucine; L-Lysine; L-Serine; D-Glucose.

Boundary reactions, cytosol, leaves the system: Biomass.